One subsystem of Rubrobacter xylanophilus DSM 9941 (ModelSEED/ProjectNotebooks), a genome-scale metabolic model of Rubrobacter xylanophilus DSM 9941: 3 reactions and 3 genes.
The model file names no subsystems; reactions are grouped by the subsystem or pathway that their identifiers have in BiGG, VMH, KEGG or MetaCyc, so a group may be only a fragment of its pathway.

- 3-Oxopropanoate + CoA + NAD <=> Acetyl-CoA + NADH + CO2 in the cytosol. 3-Oxopropanoate:NAD+ oxidoreductase (decarboxylating, (EC 1.2.1.18, 1.2.1.27), encoded by peg_1566.
- 3-Oxopropanoate + L-Alanine <=> Pyruvate + beta-Alanine in the cytosol. L-Alanine:3-oxopropanoate aminotransferase (EC 2.6.1.18), encoded by peg_2550.
- Pantoate + ATP + beta-Alanine => PPi + AMP + PAN in the cytosol. (R)-Pantoate:beta-alanine ligase (AMP-forming) (EC 6.3.2.1), encoded by peg_2170.

Genes: peg_1566, peg_2550, peg_2170

Subsystem: beta-Alanine metabolism